Peptidoglycan biosynthesis in Lactobacillus johnsonii
Subsystem of Lactobacillus johnsonii strain 117c (Tjmoutinho/Lactobacillus), a genome-scale metabolic model of Lactobacillus johnsonii. It holds 7 reactions and 4 genes.
The model file names no subsystems; reactions are grouped by the subsystem or pathway that their identifiers have in BiGG, VMH, KEGG or MetaCyc, so a group may be only a fragment of its pathway.

reaction | equation | compartment | EC | gene rule | PMID
rxn02009_c: UDP-N-acetylmuramoyl-L-alanyl-D-glutamate:L-lysine gamma-ligase (ADP-forming) | ATP + L-Lysine + UDP-N-acetylmuramoyl-L-alanyl-D-glutamate ⇌ ADP + Phosphate + H+ + UDP-N-acetylmuramoyl-L-alanyl-D-glutamyl-L-lysine | cytosol | 6.3.2.7 | 33959_._335_._peg_._1335 | -
rxn03901_c: Undecaprenyl-diphosphate phosphohydrolase | H2O + Bactoprenyl diphosphate → Phosphate + 2 H+ + Undecaprenylphosphate | cytosol | 3.6.1.27 | - | -
rxn03903_c: UDPMurAc(oyl-L-Ala-D-gamma-Glu-L-Lys-D-Ala-D-Ala):undecaprenyl-phosphate phospho-N-acetylmuramoyl-pentapeptide-transferase | Undecaprenylphosphate + UDPMurAc(oyl-L-Ala-D-gamma-Glu-L-Lys-D-Ala-D-Ala) ⇌ UMP + MurAc(oyl-L-Ala-D-gamma-Glu-L-Lys-D-Ala-D-Ala)-diphospho- undecaprenol | cytosol | 2.7.8.13 | 33959_._335_._peg_._1858 | -
rxn03904_c: UDP-N-acetylmuramoyl-L-alanyl-gamma-D-glutamyl-meso-2,6-diaminopimeloyl-D-alanyl-D-alanine:undecaprenyl-phosphate phospho-N-acetylmuramoyl-pentapeptide-transferase | Undecaprenylphosphate + UDP-N-acetylmuramoyl-L-alanyl-D-glutamyl-6-carboxy-L-lysyl-D-alanyl- D-alanine ⇌ UMP + Undecaprenyl-diphospho-N-acetylmuramoyl-L-alanyl-D-glutamyl-meso-2-6-diaminopimeloyl-D-alanyl-D-alanine | cytosol | 2.7.8.13 | 33959_._335_._peg_._1858 | -
rxn03408_c: UDP-N-acetyl-D-glucosamine:undecaprenyl-diphospho-N-acetylmuramoyl-L-alanyl-gamma-D-glutamyl-meso-2,6-diaminopimeloyl-D-alanyl-D-alanine 4-beta-N-acetylglucosaminlytransferase | UDP-N-acetylglucosamine + Undecaprenyl-diphospho-N-acetylmuramoyl-L-alanyl-D-glutamyl-meso-2-6-diaminopimeloyl-D-alanyl-D-alanine ⇌ UDP + Undecaprenyl-diphospho-N-acetylmuramoyl--N-acetylglucosamine-L-ala-D-glu-meso-2-6-diaminopimeloyl-D-ala-D-ala | cytosol | 2.4.1.227 | 33959_._335_._peg_._1860 | -
rxn03933_c: UDP-N-acetyl-D-glucosamine:N-acetyl-alpha-D-muramyl(oyl-L-Ala-gamma-D-Glu-L-Lys-D-Ala-D-Ala)-diphosphoundecaprenol 4-beta-N-acetylglucosaminlytransferase | UDP-N-acetylglucosamine + MurAc(oyl-L-Ala-D-gamma-Glu-L-Lys-D-Ala-D-Ala)-diphospho- undecaprenol ⇌ UDP + Undecaprenyl-diphospho-N-acetylmuramoyl-(N-acetylglucosamine)-L-alanyl-gamma-D-glutamyl-L-lysyl-D-alanyl-D-alanine | cytosol | 2.4.1.227 | 33959_._335_._peg_._1860 | -
rxn03407_c: Undecaprenyl-diphospho-N-acetylmuramoyl-(N-acetylglucosamine)-L-alanyl-gamma-D-glutamyl-L-lysyl-D-alanyl-D-alanine:ammonia ligase (ADP-forming) | ATP + NH3 + Undecaprenyl-diphospho-N-acetylmuramoyl-(N-acetylglucosamine)-L-alanyl-gamma-D-glutamyl-L-lysyl-D-alanyl-D-alanine → ADP + Phosphate + H+ + Undecaprenyl-diphospho-N-acetylmuramoyl-(N-acetylglucosamine)-L-alanyl-D-isoglutaminyl-L-lysyl-D-alanyl-D-alanine | cytosol | 6.3.5.- | 33959_._335_._peg_._1341 | -

Genes: 33959_._335_._peg_._1860, 33959_._335_._peg_._1858, 33959_._335_._peg_._1335, 33959_._335_._peg_._1341